One subsystem of AGORA2 Enterococcus faecium E2039, a genome-scale metabolic model of Enterococcus faecium E2039, version 2.01: 63 reactions and 26 genes.

reaction | equation | compartment | EC | gene rule | PMID
CDP-glycerol polyglycerophosphate glycerophosphotransferase | N-Acetyl-beta-D-mannosaminyl-1,4-N-acetyl-D- glucosaminyldiphosphoundecaprenol + 45 CDPglycerol <-> 45 CMP + 45 proton + Prenol-45n teichoic acid | cytosol | - | - | -
D-alanine-polyphosphoribitol ligase | 45 D-alanine + 45 ATP + Prenol-45n teichoic acid -> 45 AMP + 45 Water + 45 Diphosphate + Prenol-45n teichoic acid-alanine substituted | cytosol | - | OKA_RS18060 and OKA_RS18055 and OKA_RS18050 and (OKA_RS18070 or OKA_RS18065) | -
Teichoic acid D-alanine substituted export | Peptidoglycan polymer (n-1 subunits) + Prenol-45n teichoic acid-alanine substituted <-> glycerol teichoic acid (n=45), linked, D-ala substituted + Undecaprenyl phosphate | cytosol | - | OKA_RS17595 and OKA_RS17590 | -
UDP-N-acetylglucosamine:undecaprenylphosphate N-acetylglucosamine -1-phosphate transferase | UDP-N-acetyl-alpha-D-glucosamine(2-) + Undecaprenyl phosphate -> UMP + Undecaprenyl diphospho N-acetyl-glucosamine | cytosol | 2.7.8.33 | OKA_RS17645 | -
Minor teichoic acid synthesis (n=30) | Water + 30 UDP-N-acetyl-D-galactosamine(2-) + 30 UDPglucose <-> minor teichoic acid (acetylgalactosamine glucose phosphate, n=30) + 30 UDP + 30 UMP | cytosol | - | - | -
phospho-N-acetylmuramoyl-pentapeptide-transferase (gamma-glutamate) | UDP-N-acetylmuramoyl-L-alanyl-gamma-D-glutamyl-L-lysyl-D-alanyl-D-alanine + Undecaprenyl phosphate -> Undecaprenyl-diphospho-N-acetylmuramoyl-L-alanyl-gamma-D-glutamyl-L-lysyl-D-alanyl-D-alanine + UMP | cytosol | 2.7.8.13 | OKA_RS17815 | -
UDP-N-acetylglucosamine-N-acetylmuramyl-(pentapeptide)pyrophosphoryl-undecaprenol N-acetylglucosamine transferase | Undecaprenyl-diphospho-N-acetylmuramoyl-L-alanyl-gamma-D-glutamyl-L-lysyl-D-alanyl-D-alanine + UDP-N-acetyl-alpha-D-glucosamine(2-) -> proton + Undecaprenyl-diphospho-N-acetylmuramoyl-(N-acetylglucosamine)-L-alanyl-gamma-D-glutamyl-L-lysyl-D-alanyl-D-alanine + UDP | cytosol | 2.4.1.227 | OKA_RS17805 | -
glutamine synthetase (uaaGgla) | ATP + Ammonium + Undecaprenyl-diphospho-N-acetylmuramoyl-(N-acetylglucosamine)-L-alanyl-gamma-D-glutamyl-L-lysyl-D-alanyl-D-alanine -> ADP + proton + hydrogenphosphate + Undecaprenyl-diphospho-N-acetylmuramoyl-(N-acetylglucosamine)-L-alanyl-D-isoglutaminyl-L-lysyl-D-alanyl-D-alanine | cytosol | 6.3.1.2 | OKA_RS18260 | -
phospho-N-acetylmuramoyl-pentapeptide-transferase (meso-2,6-diaminopimelate) | Undecaprenyl phosphate + UDP-N-acetylmuramoyl-L-alanyl-D-glutamyl-meso-2,6-diaminopimeloyl-D-alanyl-D-alanine -> Undecaprenyl-diphospho-N-acetylmuramoyl-L-alanyl-D-glutamyl-meso-2,6-diaminopimeloyl-D-alanyl-D-alanine + UMP | cytosol | 2.7.8.13 | OKA_RS17815 | -
UDP-N-acetylglucosamine-N-acetylmuramyl-(pentapeptide)pyrophosphoryl-undecaprenol N-acetylglucosamine transferase | UDP-N-acetyl-alpha-D-glucosamine(2-) + Undecaprenyl-diphospho-N-acetylmuramoyl-L-alanyl-D-glutamyl-meso-2,6-diaminopimeloyl-D-alanyl-D-alanine -> proton + Undecaprenyl-diphospho-N-acetylmuramoyl-(N-acetylglucosamine)-L-ala-D-glu-meso-2,6-diaminopimeloyl-D-ala-D-ala + UDP | cytosol | 2.4.1.227 | OKA_RS17805 | -
glutamine synthetase (uaagmda) | ATP + Ammonium + Undecaprenyl-diphospho-N-acetylmuramoyl-(N-acetylglucosamine)-L-ala-D-glu-meso-2,6-diaminopimeloyl-D-ala-D-ala -> ADP + proton + hydrogenphosphate + Undecaprenyl-diphospho-N-acetylmuramoyl-(N-acetylglucosamine)-L-alanyl-D-glutaminyl-meso-2,6-diaminopimeloyl-D-alanyl-D-alanine | cytosol | 6.3.1.2 | OKA_RS18260 | -
Peptidoglycan subunit synthesis | Peptidoglycan polymer (n-1 subunits) + proton + Undecaprenyl-diphospho-N-acetylmuramoyl-(N-acetylglucosamine)-L-ala-D-glu-meso-2,6-diaminopimeloyl-D-ala-D-ala -> Peptidoglycan polymer (n subunits) + Carbon dioxide + Undecaprenyl diphosphate | cytosol | - | OKA_RS20400 or OKA_RS09680 or OKA_RS13655 | -
undecaprenyl-diphosphatase | Water + Undecaprenyl diphosphate -> proton + hydrogenphosphate + Undecaprenyl phosphate | cytosol | 3.6.1.27 | OKA_RS10040 | -
Teichoic acid glucose substituted export | Peptidoglycan polymer (n-1 subunits) + Prenol-45n teichoic acid-glucose substituted <-> glycerol teichoic acid (n=45), linked, glucose substituted + Undecaprenyl phosphate | cytosol | - | OKA_RS17590 and OKA_RS17595 | -
Teichoic acid unsubstituted export | Peptidoglycan polymer (n-1 subunits) + Prenol-45n teichoic acid <-> glycerol teichoic acid (n=45), linked, unsubstituted + Undecaprenyl phosphate | cytosol | - | OKA_RS17590 and OKA_RS17595 | -
Polyglycerol-phosphate alpha-glucosyltransferase | Prenol-45n teichoic acid + 45 UDPglucose <-> 45 proton + Prenol-45n teichoic acid-glucose substituted + 45 UDP | cytosol | - | OKA_RS17425 | -
glucosamine-1-phosphate N-acetyltransferase | Acetyl-CoA + D-Glucosamine 1-phosphate -> N-Acetyl-D-glucosamine 1-phosphate + Coenzyme A + proton | cytosol | 2.3.1.157 | 1138917.3.2708_5_4.peg | -
glutamine synthetase (uaaAgld) | ATP + Ammonium + Undecaprenyl-diphospho-N-acetylmuramoyl-(N-acetylglucosamine)-L-alanyl-D-glutamyl-L-lysyl-D-alanyl-D-alanine -> ADP + proton + hydrogenphosphate + Undecaprenyl-diphospho-N-acetylmuramoyl-(N-acetylglucosamine)-L-alanyl-D-glutaminyl-L-lysyl-D-alanyl-D-alanine | cytosol | 6.3.1.2 | OKA_RS18260 | -
Hexadecanoyl(palmitoyl)-glycerol-3-phosphate O-acyltransferase | Glycerol 3-phosphate + fa6coa,Iso-C16:0 CoA Isohexadecanoyl-CoA <-> 1-hexadecanoyl-sn-glycerol 3-phosphate + Coenzyme A | cytosol | - | OKA_RS11925 and OKA_RS10540 | -
isoheptadecanoyl-UDP-glucosyltransferase (monoglucosyl) | 1,2-Diisoheptadecanoyl-sn-glycerol + UDPglucose <-> proton + Monoglucosyl-1,2 diisoheptadecanoylglycerol + UDP | cytosol | - | - | -
isoheptadecanoyl-UDP-glucosyltransferase (diglucosyl) | Monoglucosyl-1,2 diisoheptadecanoylglycerol + UDPglucose <-> Diglucosyl-1,2 diisoheptadecanoylglycerol + proton + UDP | cytosol | - | - | -
isoheptadecanoyl-lipoteichoic acid synthesis (n=24), linked, unsubstituted | 24 CDPglycerol + Diglucosyl-1,2 diisoheptadecanoylglycerol <-> 24 CMP + 24 proton + Isoheptadecanoyllipoteichoic acid (n=24), linked, unsubstituted | cytosol | 2.7.8.12 | - | -
Isoheptadecanoyl-lipoteichoic acid synthesis n=24 linked glucose substituted | Isoheptadecanoyllipoteichoic acid (n=24), linked, unsubstituted + 24 UDPglucose <-> 24 proton + Isoheptadecanoyllipoteichoic acid (n=24), linked, glucose substituted + 24 UDP | cytosol | - | OKA_RS17425 | -
Isoheptadecanoyl-lipoteichoic acid synthesis n=24 unlinked D-alanine substituted | 24 D-alanine + 24 ATP + Isoheptadecanoyllipoteichoic acid (n=24), linked, unsubstituted -> 24 AMP + 24 Water + Isoheptadecanoyllipoteichoic acid (n=24), linked, D-alanine substituted + 24 Diphosphate | cytosol | - | OKA_RS18050 | -
isoheptadecanoyl-lipoteichoic acid synthesis (n=24), linked, N-acetylglucosamine substituted | Isoheptadecanoyllipoteichoic acid (n=24), linked, unsubstituted + 24 UDP-N-acetyl-alpha-D-glucosamine(2-) <-> 24 proton + Isoheptadecanoyllipoteichoic acid (n=24), linked, N-acetyl-D-glucosamine + 24 UDP | cytosol | 2.7.8.- | OKA_RS17645 | -
phosphoglucosamine mutase | D-Glucosamine 1-phosphate <-> D-Glucosamine 6-phosphate | cytosol | 5.4.2.10 | 1138917.3.1781_3.peg or 1138917.3.335_3.peg | -
Stearoyl-glycerol-3-phosphate O-acyltransferase | Glycerol 3-phosphate + Stearoyl-CoA (n-C18:0CoA) -> 1-octadecanoyl-sn-glycerol 3-phosphate + Coenzyme A | cytosol | - | OKA_RS11925 and OKA_RS10540 | -
Stearoyl-UDP-glucosyltransferase monoglucosyl | 1,2-Diacyl-sn-glycerol (dioctadecanoyl, n-C18:0) + UDPglucose -> proton + Monoglucosyl-1,2 distearoylglycerol + UDP | cytosol | - | - | -
Stearoyl-UDP-glucosyltransferase diglucosyl | Monoglucosyl-1,2 distearoylglycerol + UDPglucose -> Diglucosyl-1,2 distearoylglycerol + proton + UDP | cytosol | - | - | -
stearoyl-lipoteichoic acid synthesis (n=24), linked, unsubstituted | 24 CDPglycerol + Diglucosyl-1,2 distearoylglycerol <-> 24 CMP + 24 proton + Stearoyllipoteichoic acid (n=24), linked, unsubstituted | cytosol | 2.7.8.12 | - | -
Stearoyl-lipoteichoic acsd synthesis n=24 linked glucose substituted | Stearoyllipoteichoic acid (n=24), linked, unsubstituted + 24 UDPglucose <-> 24 proton + Stearoyllipoteichoic acid (n=24), linked, glucose substituted + 24 UDP | cytosol | - | OKA_RS17425 | -
Stearoyl-lipoteichoic acid synthesis n=24 unlinked D-alanine substituted | 24 D-alanine + 24 ATP + Stearoyllipoteichoic acid (n=24), linked, unsubstituted -> 24 AMP + 24 Water + 24 Diphosphate + Stearoyllipoteichoic acid (n=24), linked, D-alanine substituted | cytosol | - | OKA_RS18050 | -
stearoyl-lipoteichoic acid synthesis (n=24), linked, N-acetylglucosamine substituted | Stearoyllipoteichoic acid (n=24), linked, unsubstituted + 24 UDP-N-acetyl-alpha-D-glucosamine(2-) <-> 24 proton + Stearoyllipoteichoic acid (n=24), linked, N-acetyl-D-glucosamine + 24 UDP | cytosol | 2.7.8.- | OKA_RS17645 | -
Tetradecanoyl-CoA(myristoyl)-glycerol-3-phosphate O-acyltransferase | Glycerol 3-phosphate + Tetradecanoyl-CoA (n-C14:0CoA) <-> 1-tetradecanoyl-sn-glycerol 3-phosphate + Coenzyme A | cytosol | - | OKA_RS10540 and OKA_RS11925 | -
DTDP-4-Dehydrorhamnose 3, 5-Epimerase | dTDP-4-dehydro-6-deoxy-alpha-D-glucose(2-) -> dTDP-4-dehydro-6-deoxy-L-mannose(2-) | cytosol | 5.1.3.13 | OKA_RS17620 | -
anteisoheptadecanoyl-lipoteichoic acid synthesis (n=24), linked, unsubstituted | 24 CDPglycerol + Diglucosyl-1,2 dianteisoheptadecanoylglycerol <-> Anteisoheptadecanoyllipoteichoic acid (n=24), linked, unsubstituted + 24 CMP + 24 proton | cytosol | 2.7.8.12 | - | -
Anteisoheptadecanoyl-lipoteichoic acid synthesis n=24 linked glucose substituted | Anteisoheptadecanoyllipoteichoic acid (n=24), linked, unsubstituted + 24 UDPglucose <-> Anteisoheptadecanoyllipoteichoic acid (n=24), linked, glucose substituted + 24 proton + 24 UDP | cytosol | - | OKA_RS17425 | -
Anteisoheptadecanoyl-lipoteichoic acid synthesis n=24 unlinked D-alanine substituted | Anteisoheptadecanoyllipoteichoic acid (n=24), linked, unsubstituted + 24 D-alanine + 24 ATP -> Anteisoheptadecanoyllipoteichoic acid (n=24), linked, D-alanine substituted + 24 AMP + 24 Water + 24 Diphosphate | cytosol | - | OKA_RS18050 | -
anteisoheptadecanoyl-lipoteichoic acid synthesis (n=24), linked, N-acetylglucosamine substituted | Anteisoheptadecanoyllipoteichoic acid (n=24), linked, unsubstituted + 24 UDP-N-acetyl-alpha-D-glucosamine(2-) <-> Anteisoheptadecanoyllipoteichoic acid (n=24), linked, N-acetyl-D-glucosamine + 24 proton + 24 UDP | cytosol | 2.7.8.- | OKA_RS17645 | -
Myristoyl-lipoteichoic acid synthesis n=24 linked glucose substituted | Myristoyllipoteichoic acid (n=24), linked, unsubstituted + 24 UDPglucose <-> 24 proton + Myristoyllipoteichoic acid (n=24), linked, glucose substituted + 24 UDP | cytosol | - | OKA_RS17425 | -
Palmitoyl-lipoteichoic acid synthesis n=24 linked glucose substituted | Palmitoyllipoteichoic acid (n=24), linked, unsubstituted + 24 UDPglucose <-> 24 proton + Palmitoyllipoteichoic acid (n=24), linked, glucose substituted + 24 UDP | cytosol | - | OKA_RS17425 | -
Anteisopentadecanoyl-lipoteichoic acid synthesis n=24 linked glucose substituted | Anteisopentadecanoyllipoteichoic acid (n=24), linked, unsubstituted + 24 UDPglucose <-> Anteisopentadecanoyllipoteichoic acid (n=24), linked, glucose substituted + 24 proton + 24 UDP | cytosol | - | OKA_RS17425 | -
Isotetradecanoyl-lipoteichoic acid synthesis n=24 linked glucose substituted | Isotetradecanoyllipoteichoic acid (n=24), linked, unsubstituted + 24 UDPglucose <-> 24 proton + Isotetradecanoyllipoteichoic acid (n=24), linked, glucose substituted + 24 UDP | cytosol | - | OKA_RS17425 | -
Isopentadecanoyl-lipoteichoic acid synthesis n=24 linked glucose substituted | Isopentadecanoyllipoteichoic acid (n=24), linked, unsubstituted + 24 UDPglucose <-> 24 proton + Isopentadecanoyllipoteichoic acid (n=24), linked, glucose substituted + 24 UDP | cytosol | - | OKA_RS17425 | -
Isohexadecanoyl-lipoteichoic acid synthesis n=24 linked glucose substituted | Isohexadecanoyllipoteichoic acid (n=24), linked, unsubstituted + 24 UDPglucose <-> 24 proton + Isohexadecanoyllipoteichoic acid (n=24), linked, glucose substituted + 24 UDP | cytosol | - | OKA_RS17425 | -
Myristoyl-lipoteichoic acid synthesis n=24 unlinked D-alanine substituted | 24 D-alanine + 24 ATP + Myristoyllipoteichoic acid (n=24), linked, unsubstituted -> 24 AMP + 24 Water + Myristoyllipoteichoic acid (n=24), linked, D-alanine substituted + 24 Diphosphate | cytosol | - | OKA_RS18050 | -
Palmitoyl-lipoteichoic acid synthesis n=24 unlinked D-alanine substituted | 24 D-alanine + 24 ATP + Palmitoyllipoteichoic acid (n=24), linked, unsubstituted -> 24 AMP + 24 Water + Palmitoyllipoteichoic acid (n=24), linked, D-alanine substituted + 24 Diphosphate | cytosol | - | OKA_RS18050 | -
Anteisopentadecanoyl-lipoteichoic acid synthesis n=24 unlinked D-alanine substituted | Anteisopentadecanoyllipoteichoic acid (n=24), linked, unsubstituted + 24 D-alanine + 24 ATP -> Anteisopentadecanoyllipoteichoic acid (n=24), linked, D-alanine substituted + 24 AMP + 24 Water + 24 Diphosphate | cytosol | - | OKA_RS18050 | -
Isotetradecanoyl-lipoteichoic acid synthesis n=24 unlinked D-alanine substituted | 24 D-alanine + 24 ATP + Isotetradecanoyllipoteichoic acid (n=24), linked, unsubstituted -> 24 AMP + 24 Water + Isotetradecanoyllipoteichoic acid (n=24), linked, D-alanine substituted + 24 Diphosphate | cytosol | - | OKA_RS18050 | -
Isopentadecanoyl-lipoteichoic acid synthesis n=24 unlinked D-alanine substituted | 24 D-alanine + 24 ATP + Isopentadecanoyllipoteichoic acid (n=24), linked, unsubstituted -> 24 AMP + 24 Water + Isopentadecanoyllipoteichoic acid (n=24), linked, D-alanine substituted + 24 Diphosphate | cytosol | - | OKA_RS18050 | -
Isohexadecanoyl-lipoteichoic acid synthesis n=24 unlinked D-alanine substituted | 24 D-alanine + 24 ATP + Isohexadecanoyllipoteichoic acid (n=24), linked, unsubstituted -> 24 AMP + 24 Water + Isohexadecanoyllipoteichoic acid (n=24), linked, D-alanine substituted + 24 Diphosphate | cytosol | - | OKA_RS18050 | -
myristoyl-lipoteichoic acid synthesis (n=24), linked, N-acetylglucosamine substituted | Myristoyllipoteichoic acid (n=24), linked, unsubstituted + 24 UDP-N-acetyl-alpha-D-glucosamine(2-) <-> 24 proton + Myristoyllipoteichoic acid (n=24), linked, N-acetyl-D-glucosamine + 24 UDP | cytosol | 2.7.8.- | OKA_RS17645 | -
palmitoyl-lipoteichoic acid synthesis (n=24), linked, N-acetylglucosamine substituted | Palmitoyllipoteichoic acid (n=24), linked, unsubstituted + 24 UDP-N-acetyl-alpha-D-glucosamine(2-) <-> 24 proton + Palmitoyllipoteichoic acid (n=24), linked, N-acetyl-D-glucosamine + 24 UDP | cytosol | 2.7.8.- | OKA_RS17645 | -
anteisopentadecanoyl-lipoteichoic acid synthesis (n=24), linked, N-acetylglucosamine substituted | Anteisopentadecanoyllipoteichoic acid (n=24), linked, unsubstituted + 24 UDP-N-acetyl-alpha-D-glucosamine(2-) <-> Anteisopentadecanoyllipoteichoic acid (n=24), linked, N-acetyl-D-glucosamine + 24 proton + 24 UDP | cytosol | 2.7.8.- | OKA_RS17645 | -
isotetradecanoyl-lipoteichoic acid synthesis (n=24), linked, N-acetylglucosamine substituted | Isotetradecanoyllipoteichoic acid (n=24), linked, unsubstituted + 24 UDP-N-acetyl-alpha-D-glucosamine(2-) <-> 24 proton + Isotetradecanoyllipoteichoic acid (n=24), linked, N-acetyl-D-glucosamine + 24 UDP | cytosol | 2.7.8.- | OKA_RS17645 | -
isopentadecanoyl-lipoteichoic acid synthesis (n=24), linked, N-acetylglucosamine substituted | Isopentadecanoyllipoteichoic acid (n=24), linked, unsubstituted + 24 UDP-N-acetyl-alpha-D-glucosamine(2-) <-> 24 proton + Isopentadecanoyllipoteichoic acid (n=24), linked, N-acetyl-D-glucosamine + 24 UDP | cytosol | 2.7.8.- | OKA_RS17645 | -
isohexadecanoyl-lipoteichoic acid synthesis (n=24), linked, N-acetylglucosamine substituted | Isohexadecanoyllipoteichoic acid (n=24), linked, unsubstituted + 24 UDP-N-acetyl-alpha-D-glucosamine(2-) <-> 24 proton + Isohexadecanoyllipoteichoic acid (n=24), linked, N-acetyl-D-glucosamine + 24 UDP | cytosol | 2.7.8.- | OKA_RS17645 | -
UDP-N-acetylenolpyruvoylglucosamine reductase | proton + Nicotinamide adenine dinucleotide phosphate - reduced + UDP-N-acetyl-3-O-(1-carboxyvinyl)-D-glucosamine -> Nicotinamide adenine dinucleotide phosphate + UDP-N-acetylmuramate | cytosol | 1.1.1.158 | OKA_RS14480 | -
UDP-N-acetylmuramoyl-L-alanine synthetase | L-alanine + ATP + UDP-N-acetylmuramate -> ADP + proton + hydrogenphosphate + UDP-N-acetylmuramoyl-L-alanine | cytosol | 6.3.2.8 | OKA_RS08575 | -
UDP-N-acetylmuramoyl-L-alanyl-D-glutamate synthetase | ATP + D-Glutamate + UDP-N-acetylmuramoyl-L-alanine -> ADP + proton + hydrogenphosphate + UDP-N-acetylmuramoyl-L-alanyl-D-glutamate | cytosol | 6.3.2.9 | OKA_RS17810 | -
UDP-N-acetylmuramoyl-L-alanyl-D-glutamyl-meso-2,6-diaminopimelate synthetase | meso-2,6-Diaminoheptanedioate + ATP + UDP-N-acetylmuramoyl-L-alanyl-D-glutamate -> ADP + proton + hydrogenphosphate + UDP-N-acetylmuramoyl-L-alanyl-D-gamma-glutamyl-meso-2,6-diaminopimelate | cytosol | 6.3.2.13 | - | -
UDP-N-acetylmuramoyl-L-alanyl-D-glutamyl-meso-2,6-diaminopimeloyl-D-alanyl-D-alanine synthetase | D-Alanyl-D-alanine + ATP + UDP-N-acetylmuramoyl-L-alanyl-D-gamma-glutamyl-meso-2,6-diaminopimelate -> ADP + proton + hydrogenphosphate + UDP-N-acetylmuramoyl-L-alanyl-D-glutamyl-meso-2,6-diaminopimeloyl-D-alanyl-D-alanine | cytosol | 6.3.2.15 | - | -
Undecaprenyl diphosphate synthase | Farnesyl diphosphate + 8 Isopentenyl diphosphate -> 8 Diphosphate + Undecaprenyl diphosphate | cytosol | 2.5.1.31 | OKA_RS07980 | -

Subsystem: Cell wall biosynthesis